GCA_900475675.1 (dienerlab/2026_strain_course): choline biosynthesis III
Organism: an organism or community that the file does not name
4 reactions and 1 gene.

1. CDP-choline:1,2-diacyl-sn-glycerol cholinephosphotransferase (rxn05971_c0), EC 2.7.8.2
   CDPcholine + 1,2-Diacyl-sn-glycerol => H+ + CMP + Lecithin  (cytosol)
   Genes: LS483403_1_254

2. CDP-choline:1-alkyl-2-acetylglycerol cholinephosphotransferase (rxn06652_c0), EC 2.7.8.2
   CDPcholine + 1-Alkyl-2-acetyl-sn-glycerol <=> H+ + CMP + 2-Acetyl-1-alkyl-sn-glycero-3-phosphocholine  (cytosol)
   Genes: LS483403_1_254

3. CMP-N-trimethyl-2-aminoethylphosphonate:1,2-diacylglycerol cholinephosphotransferase (rxn06812_c0), EC 2.7.8.2
   1,2-Diacyl-sn-glycerol + CMP-2-trimethylaminoethylphosphonate <=> H+ + CMP + Diacylglyceryl-2-trimethylaminoethylphosphonate  (cytosol)
   Genes: LS483403_1_254

4. rxn07266 (rxn07266_c0), EC 2.7.8.2
   CDPcholine + 1-Alkyl-2-acylglycerol <=> H+ + CMP + 1-Radyl-2-acyl-sn-glycero-3-phosphocholine  (cytosol)
   Genes: LS483403_1_254